Path2Models BMID000000142834: Chlorocyclohexane and chlorobenzene degradation
Organism: Sulfolobus solfataricus (strain 98/2)
7 reactions and 2 genes.
The model assigns no subsystems; reactions are grouped by the KEGG pathway of their KEGG reaction, so a group may be only a fragment of its pathway. Arrows are two-way because the pipeline did not curate directions.

reaction | equation | compartment | EC | gene rule | PMID
MNXR60298_i: 4-carboxymethylenebut-2-en-4-olide lactonohydrolase | H2O + trans-dienelactone <=> H(+) + maleylacetate | intracellular | 3.1.1.45 | Ssol_2800 | -
MNXR10798_i: 4-Carboxymethylenebut-2-en-4-olide lactonohydrolase | H2O + 4-carboxylatomethylenebut-2-en-4-olide <=> H(+) + maleylacetate | intracellular | 3.1.1.45 | Ssol_2800 | -
MNXR60296_i: 4-carboxymethylenebut-2-en-4-olide lactonohydrolase | H2O + 2,5-dichloro-trans-dienelactone <=> H(+) + 2,5-dichloro-4-oxohex-2-enedioate(2-) | intracellular | 3.1.1.45 | Ssol_2800 | -
MNXR7517_i: benzene,NADH:oxygene 1,2-oxidoreductase | H(+) + NADH(2-) + benzene + dioxygen <=> cis-1,2-dihydrobenzene-1,2-diol + NAD(+) | intracellular | 1.14.12.3 | Ssol_2796 | -
MNXR16163_i: R05511 | H2O + cis-2-chloro-4-carboxylatomethylenebut-2-en-1,4-olide <=> H(+) + 2-chloromaleylacetate | intracellular | 3.1.1.45 | Ssol_2800 | -
MNXR41907_i: Protoanemonin lactonohydrolase | H2O + protoanemonin <=> H(+) + cis-Acetylacrylate | intracellular | 3.1.1.45 | Ssol_2800 | -
MNXR61046_i: 2,3,5-trichlorodienelactone lactonohydrolase | H2O + 2,3,5-Trichlorodienelactone <=> H(+) + 2,3,5-trichloromaleylacetic acid | intracellular | 3.1.1.45 | Ssol_2800 | -